One subsystem of GCA_000012845.1 (dienerlab/2026_strain_course), a genome-scale metabolic model of an organism or community that the file does not name: 7 reactions and 2 genes.

1. D-glucose aldose-ketose-isomerase, EC 5.3.1.5
   D-Glucose ⇌ D-Fructose  (cytosol)
   Genes: CP000140_1_780

2. D-glucose aldose-ketose-isomerase, EC 5.3.1.5
   beta-D-Glucose ⇌ D-Fructose  (cytosol)
   Genes: CP000140_1_780

3. alpha-D-Glucose aldose-ketose-isomerase, EC 5.3.1.5
   ALPHA-D-GLUCOSE ⇌ D-Fructose  (cytosol)
   Genes: CP000140_1_780

4. D-xylose aldose-ketose-isomerase, EC 5.3.1.5
   Xylose ⇌ D-Lyxulose  (cytosol)
   Genes: CP000140_1_780

5. ATP:D-xylulose 5-phosphotransferase, EC 2.7.1.17
   ATP + D-Lyxulose → H+ + ADP + D-Xylulose5-phosphate  (cytosol)
   Genes: CP000140_1_779

6. D-xylose aldose-ketose-isomerase, EC 5.3.1.5
   alpha-D-Xylose ⇌ D-Lyxulose  (cytosol)
   Genes: CP000140_1_780

7. D-xylose aldose-ketose-isomerase, EC 5.3.1.5
   beta-D-Xylose ⇌ D-Lyxulose  (cytosol)
   Genes: CP000140_1_780

Subsystem: D-xylose degradation I